1496.3132.PATRIC.KEGGprot.bhi (csbl/cdifficile_diet_interactions): Ubiquinone and other terpenoid-quinone biosynthesis
Organism: an organism or community that the file does not name
15 reactions and 26 genes.
The model file names no subsystems; reactions are grouped by the subsystem or pathway that their identifiers have in BiGG, VMH, KEGG or MetaCyc, so a group may be only a fragment of its pathway.
Identifiers like cdc:CD196_2223 are KEGG genes, often of other species, which seem to stand in for this genome's matching genes.

1. Tyrosine Transaminase (rxn37937_c), EC 2.6.1.1, 2.6.1.5, 2.6.1.57
   L-Tyrosine + 2-Oxoglutarate ⇌ p-hydroxyphenylpyruvate + L-Glutamate  (cytosol)
   Genes: cdc:CD196_2223 or tep:TepRe1_2041 or cdc:CD196_2064 or cdf:CD630_13390 or pdc:CDIF630_03092 or cdf:CD630_15490 or mdv:C5Q96_00430

2. 4-Hydroxyphenylpyruvate-Dioxygenase-Rxn.E (rxn37995_c), EC 1.13.11.27
   O2 + p-hydroxyphenylpyruvate → Homogentisate + CO2  (cytosol)
   Genes: eta:ETA_15010

3. R08774 (rxn15783_c), EC 2.1.1.201
   2-Polyprenyl-6-methoxy-1,4-benzoquinone + S-Adenosyl-L-methionine ⇌ 2-Polyprenyl-3-methyl-6-methoxy-1,4-benzoquinone + S-Adenosyl-homocysteine + H+  (cytosol)
   Genes: ppac:PAP_00210 or sali:L593_04045 or abat:CFX1CAM_1193

4. S-Adenosyl-L-Methione:Demethylmenaquinone Methyltransferase (rxn06831_c), EC 2.1.1.163
   2dmmq7 + S-Adenosyl-L-methionine ⇌ mql7 + S-Adenosyl-homocysteine + H+  (cytosol)
   Genes: ppac:PAP_00210 or sali:L593_04045 or abat:CFX1CAM_1193

5. S-adenosyl-L-methione:demethylmenaquinol methyltransferase (rxn16584_c), EC 2.1.1.163
   Demethylmenaquinol + S-Adenosyl-L-methionine ⇌ Menaquinol + S-Adenosyl-homocysteine + H+  (cytosol)
   Genes: ppac:PAP_00210 or sali:L593_04045 or abat:CFX1CAM_1193

6. R05614 (rxn32357_c), EC 2.1.1.64
   2-Octaprenyl-3-methyl-5-hydroxy-6-methoxy-1,4-benzoquinone + S-Adenosyl-L-methionine ⇌ Ubiquinone-8 + S-Adenosyl-homocysteine + 3 H+  (cytosol)
   Genes: bsaf:BSL056_18985 or abao:BEQ56_10890 or caci:CLOAM1842 or dmz:X794_02625

7. S-Adenosyl-L-Methionine:3-(All-Trans-Octaprenyl)Benzene-1,2-Diol 2-O-Methyltransferase (rxn03395_c), EC 2.1.1.222
   2-Octaprenyl-6-hydroxyphenol + S-Adenosyl-L-methionine ⇌ 2-Octaprenyl-6-methoxyphenol + S-Adenosyl-homocysteine + H+  (cytosol)
   Genes: bsaf:BSL056_18985 or abao:BEQ56_10890 or caci:CLOAM1842 or dmz:X794_02625

8. S-Adenosyl-L-Methionine:3-Polyprenylcatechol 1-O-Methyltransferase; (rxn33220_c), EC 2.1.1.-, 2.1.1.222
   3-Polyprenylcatechol + S-Adenosyl-L-methionine ⇌ 2-Polyprenyl-6-methoxyphenol + S-Adenosyl-homocysteine + H+  (cytosol)
   Genes: bsaf:BSL056_18985 or abao:BEQ56_10890 or caci:CLOAM1842 or dmz:X794_02625

9. R08781 (rxn15785_c), EC 2.1.1.114, 2.1.1.64
   2-Polyprenyl-3-methyl-5-hydroxy-6-methoxy-1,4-benzoquinone + S-Adenosyl-L-methionine ⇌ Q + S-Adenosyl-homocysteine  (cytosol)
   Genes: bsaf:BSL056_18985 or abao:BEQ56_10890 or caci:CLOAM1842 or dmz:X794_02625

10. Nadh:Menaquinone Oxidoreductase (rxn11156_c), EC 1.6.5.2
   NADH + H+ + mql7 ⇌ NAD + Menaquinol  (cytosol)
   Genes: dat:HRM2_16600 or dwd:DSCW_49790 or rpj:N234_36945 or cdc:CD196_1330 or cdf:CD630_08100 or mhi:Mhar_2273 or dto:TOL2_C35980 or bbp:BBPR_1114

11. rxn03397_c, EC 2.1.1.201
   2-Octaprenyl-6-methoxy-1,4-benzoquinone + S-Adenosyl-L-methionine → 2-Octaprenyl-3-methyl-6-methoxy-1,4-benzoquinone + S-Adenosyl-homocysteine + H+  (cytosol)
   Genes: ppac:PAP_00210 or sali:L593_04045 or abat:CFX1CAM_1193

12. rxn04674 (rxn04674_c), EC 2.1.1.163
   Demethylphylloquinone + S-Adenosyl-L-methionine → Vitamin K1 + S-Adenosyl-homocysteine + H+  (cytosol)
   Genes: ppac:PAP_00210 or sali:L593_04045 or abat:CFX1CAM_1193

13. 4-hydroxy-3-polyprenylbenzoate carboxy-lyase (rxn33766_c), EC 4.1.1.-
   2-Polyprenylphenol + CO2 ⇌ 4-Hydroxy-3-polyprenylbenzoate + H+  (cytosol)
   Genes: din:Selin_2041

14. RXN-2562 (rxn23800_c), EC 2.1.1.95
   delta-Tocopherol + S-Adenosyl-L-methionine → beta-Tocopherol + S-Adenosyl-homocysteine + H+  (cytosol)
   Genes: plp:Ple7327_2620 or syp:SYNPCC7002_A1791

15. S-adenosyl-L-methionine:gamma-tocopherol 5-O-methyltransferase (rxn27334_c), EC 2.1.1.95
   gamma-Tocopherol + S-Adenosyl-L-methionine → Vitamin E + S-Adenosyl-homocysteine + H+  (cytosol)
   Genes: plp:Ple7327_2620 or syp:SYNPCC7002_A1791